AGORA2 Enterococcus faecalis ERV31: Vitamin B12 metabolism
Organism: Enterococcus faecalis ERV31
12 reactions and 2 genes.

- adenosyl-cobyric acid + 1-Aminopropan-2-ol ⇌ Adenosyl cobinamide + H2O in the cytosol. adenosylcobinamide amidohydrolase (EC 3.5.1.90), encoded by WP_002382131.1.
- Adenosyl cobinamide + ATP → Adenosyl cobinamide phosphate + ADP + H+ in the cytosol. Adenosyl cobinamide kinase (EC 2.7.1.156), no gene assigned.
- Adenosyl cobinamide phosphate + GTP + H+ → Adenosine-GDP-cobinamide + Diphosphate in the cytosol. Adenosyl cobinamide phosphate guanyltransferase (EC 2.7.1.156), no gene assigned.
- Adenosine-GDP-cobinamide + N1-(alpha-D-ribosyl)-5,6-dimethylbenzimidazole → Adenosylcobalamin + GMP + H+ in the cytosol. Adenosylcobalamin 5-phosphate synthase (EC 3.1.3.73), no gene assigned.
- ATP + Cobinamide + H+ ⇌ Adenosyl cobinamide + triphosphate(5-) in the cytosol. Cobinamide adenyltransferase (EC 2.5.1.17), no gene assigned.
- 2 S-Adenosyl-L-methionine + Coproporphyrinogen III → 2 CO2 + 2 5-Deoxyadenosine + 2 L-methionine + Protoporphyrinogen IX in the cytosol. Oxygen Independent coproporphyrinogen-III oxidase (EC 1.3.99.22), no gene assigned.
- 3 Fumarate + Protoporphyrinogen IX → Protoporphyrin + 3 Succinate in the cytosol. protoporphyrinogen oxidase (anaerobic) (EC 1.3.3.4), no gene assigned.
- ATP + Cob(I)yrinate a,c diamide + H+ → Adenosyl cobyrinate diamide + triphosphate(5-) in the cytosol. cob(I)yrinic acid a,c-diamide adenosyltransferase (EC 2.5.1.17), encoded by 1134789.3.1185_31.peg.
- N1-(5-Phospho-alpha-D-ribosyl)-5,6-dimethylbenzimidazole + H2O → phosphate + N1-(alpha-D-ribosyl)-5,6-dimethylbenzimidazole in the cytosol. alpha-ribazole 5-phosphate phosphatase (EC 3.1.3.-), no gene assigned.
- 2 S-Adenosyl-L-methionine + Uroporphyrinogen III → 2 S-Adenosyl-L-homocysteine + dihydrosirohydrochlorin + H+ in the cytosol. uroporphyrinogen methyltransferase (EC 2.1.1.107), no gene assigned.
- dihydrosirohydrochlorin + NAD+ → H+ + NADH + sirohydrochlorin in the cytosol. sirohydrochlorin dehydrogenase (NAD) (EC 1.3.1.76, 2.1.1.107), no gene assigned.
- Fe2+ + sirohydrochlorin → 3 H+ + Siroheme in the cytosol. sirohydrochlorin ferrochelatase (EC 2.1.1.107, 1.3.1.76, 4.99.1.4), no gene assigned.

Genes: WP_002382131.1, 1134789.3.1185_31.peg